Amino sugar and nucleotide sugar metabolism - Saccharolobus islandicus Y.G.57.14
KEGG pathway siy00520
Organism: Saccharolobus islandicus Y.G.57.14 (Prokaryotes > Archaea > Thermoproteota > Saccharolobus)
The steps and any description are KEGG's general ones. This genome's genes are matched to them by orthology.
Class: Metabolism > Glycan biosynthesis and metabolism

[UDP-GlcNAc biosynthesis, prokaryotes, Fru-6P => UDP-GlcNAc (module M00909, complete in this genome)]
(1) D-Fructose 6-phosphate => D-Glucosamine 6-phosphate. L-Glutamine + D-Fructose 6-phosphate <=> L-Glutamate + D-Glucosamine 6-phosphate (R00768, EC 2.6.1.16). Catalysed by glutamine---fructose-6-phosphate transaminase (isomerizing): YG5714_1839, YG5714_0450.
(2) D-Glucosamine 6-phosphate <=> alpha-D-Glucosamine 1-phosphate. Reaction R02060. No gene is listed for this step.
(3) alpha-D-Glucosamine 1-phosphate => N-Acetyl-alpha-D-glucosamine 1-phosphate. Acetyl-CoA + alpha-D-Glucosamine 1-phosphate <=> CoA + N-Acetyl-alpha-D-glucosamine 1-phosphate (R05332, EC 2.3.1.157). Catalysed by UDP-N-acetylglucosamine diphosphorylase / glucose-1-phosphate thymidylyltransferase / UDP-N-acetylgalactosamine diphosphorylase / glucosamine-1-phosphate N-acetyltransferase / galactosamine-1-phosphate N-acetyltransferase: YG5714_1392.
(4) N-Acetyl-alpha-D-glucosamine 1-phosphate => UDP-N-acetyl-alpha-D-glucosamine. UTP + N-Acetyl-alpha-D-glucosamine 1-phosphate <=> Diphosphate + UDP-N-acetyl-alpha-D-glucosamine (R00416, EC 2.7.7.23). Catalysed by UDP-N-acetylglucosamine diphosphorylase / glucose-1-phosphate thymidylyltransferase / UDP-N-acetylgalactosamine diphosphorylase / glucosamine-1-phosphate N-acetyltransferase / galactosamine-1-phosphate N-acetyltransferase: YG5714_1392.

[UDP-GalNAc biosynthesis, Fru-6P => UDP-GalNAc (module M01002, complete in this genome)]
(1) D-Fructose 6-phosphate => D-Glucosamine 6-phosphate. Reaction R00768 (YG5714_1839, YG5714_0450), as in step 1 of module M00909.
(2) D-Glucosamine 6-phosphate <=> D-Galactosamine 6-phosphate. Reaction R12220. No gene is listed for this step.
(3) D-Galactosamine 6-phosphate <=> alpha-D-Galactosamine 1-phosphate. Reaction R12221. No gene is listed for this step.
(4) alpha-D-Galactosamine 1-phosphate => N-Acetyl-alpha-D-galactosamine 1-phosphate. Acetyl-CoA + alpha-D-Galactosamine 1-phosphate <=> CoA + N-Acetyl-alpha-D-galactosamine 1-phosphate (R12242, EC 2.3.1.276). Catalysed by UDP-N-acetylglucosamine diphosphorylase / glucose-1-phosphate thymidylyltransferase / UDP-N-acetylgalactosamine diphosphorylase / glucosamine-1-phosphate N-acetyltransferase / galactosamine-1-phosphate N-acetyltransferase: YG5714_1392.
(5) N-Acetyl-alpha-D-galactosamine 1-phosphate <=> UDP-N-acetyl-D-galactosamine. UTP + N-Acetyl-alpha-D-galactosamine 1-phosphate <=> Diphosphate + UDP-N-acetyl-D-galactosamine (R10183, EC 2.7.7.83). Catalysed by UDP-N-acetylglucosamine diphosphorylase / glucose-1-phosphate thymidylyltransferase / UDP-N-acetylgalactosamine diphosphorylase / glucosamine-1-phosphate N-acetyltransferase / galactosamine-1-phosphate N-acetyltransferase: YG5714_1392.

[GDP-Man biosynthesis, Fru-6P => GDP-Man (module M01000, complete in this genome)]
(1) D-Fructose 6-phosphate <=> D-Mannose 6-phosphate. D-Mannose 6-phosphate <=> D-Fructose 6-phosphate (R00772, EC 5.3.1.8). Catalysed by glucose/mannose-6-phosphate isomerase: YG5714_0094.
(2) D-Mannose 6-phosphate <=> D-Mannose 1-phosphate (R01818, EC 5.4.2.8). Catalysed by phosphomannomutase / phosphoglucomutase: YG5714_2049.
(3) D-Mannose 1-phosphate <=> GDP-mannose. GTP + D-Mannose 1-phosphate <=> Diphosphate + GDP-mannose (R00885, EC 2.7.7.13). Catalysed by mannose-1-phosphate guanylyltransferase: YG5714_1901.

[Further reactions]
alpha-D-Glucose 6-phosphate <=> D-Glucose 1-phosphate. D-Glucose 1-phosphate <=> alpha-D-Glucose 6-phosphate (R00959, EC 5.4.2.2). Catalysed by phosphomannomutase / phosphoglucomutase: YG5714_2049.
UDP-glucose <=> UDP-alpha-D-galactose (R00291, EC 5.1.3.2). Catalysed by UDP-glucose 4-epimerase: YG5714_2097.
N-Acetyl-D-glucosamine 6-phosphate => D-Glucosamine 6-phosphate. N-Acetyl-D-glucosamine 6-phosphate + H2O <=> D-Glucosamine 6-phosphate + Acetate (R02059, EC 3.5.1.25). Catalysed by N-acetylglucosamine-6-phosphate deacetylase: YG5714_2813.
alpha-D-Glucose 6-phosphate <=> beta-D-Fructose 6-phosphate (R02740, EC 5.3.1.9). Catalysed by glucose/mannose-6-phosphate isomerase: YG5714_0094.
alpha-D-Glucose 6-phosphate <=> D-Fructose 6-phosphate (R13199, EC 5.3.1.9). Catalysed by glucose/mannose-6-phosphate isomerase: YG5714_0094.
D-Glucose 1-phosphate => dTDP-glucose. dTTP + D-Glucose 1-phosphate <=> Diphosphate + dTDP-glucose (R02328, EC 2.7.7.24). Catalysed by UDP-N-acetylglucosamine diphosphorylase / glucose-1-phosphate thymidylyltransferase / UDP-N-acetylgalactosamine diphosphorylase / glucosamine-1-phosphate N-acetyltransferase / galactosamine-1-phosphate N-acetyltransferase: YG5714_1392.
UDP-glucose => UDP-6-sulfoquinovose. UDP-glucose + Sulfite <=> UDP-6-sulfoquinovose + H2O (R05775, EC 3.13.1.1). Catalysed by UDP-sulfoquinovose synthase: YG5714_2906.

[Other genes on the map]
YG5714_2446: oxidoreductase domain protein [K13020; EC 1.1.1.335]

[Modules complete in this genome]
UDP-GlcNAc biosynthesis, prokaryotes, Fru-6P => UDP-GlcNAc (M00909)
UDP-GalNAc biosynthesis, Fru-6P => UDP-GalNAc (M01002)
GDP-Man biosynthesis, Fru-6P => GDP-Man (M01000)
